1316410.3 (emmamglass/Bacterial_Pathogens_GENRE_Database): Propanoate metabolism
Organism: Streptococcus sp. HSISS1
4 reactions and 6 genes.
The model file names no subsystems; reactions are grouped by the subsystem or pathway that their identifiers have in BiGG, VMH, KEGG or MetaCyc, so a group may be only a fragment of its pathway.
Identifiers like ssr:SALIVB_0824 are KEGG genes, often of other species, which seem to stand in for this genome's matching genes.

- 2-Hydroxybutyrate + NAD <=> NADH + H+ + 2-Oxobutyrate in the cytosol. 2-Hydroxybutyrate:NAD+ oxidoreductase (EC 1.1.1.27), encoded by ssr:SALIVB_0824 or ssah:HSISS4_00561.
- CoA + 2-Oxobutyrate <=> Formate + Propionyl-CoA in the cytosol. 2-Oxobutanoate formate lyase (EC 2.3.1.-, 2.3.1.54), encoded by ssah:HSISS4_01571.
- Phosphate + Propionyl-CoA <=> Propionyl phosphate + CoA in the cytosol. PTAALT-RXN (EC 2.3.1.-, 2.3.1.222, 2.3.1.8), encoded by ssah:HSISS4_01367.
- Propionate + ATP <=> ADP + Propionyl phosphate in the cytosol. ATP:propanoate phosphotransferase (EC 2.7.2.1, 2.7.2.15), encoded by achr:C2U31_11105 or strs:SSAL8618_09490.